Phenylobacterium-zucineum (paromita98/RECONSTRUCTION-OF-GENOME-SCALE-METABOLIC-MODEL): 2-methylpropene degradation
Organism: Phenylobacterium zucineum
26 reactions and 12 genes.

1. Acetyl-CoA:acetyl-CoA C-acetyltransferase (rxn00178_c0), EC 2.3.1.9
   2 Acetyl-CoA <=> CoA + Acetoacetyl-CoA  (cytosol)
   Genes: NC_011144_1_1249111_1247864 or NC_011144_1_2245783_2244569 or NC_011144_1_2677146_2675965 or NC_011144_1_2871891_2870728 or NC_011144_1_3651534_3652730 or NC_011144_1_438655_439815 or NC_011144_1_840349_839177

2. (S)-3-Hydroxybutanoyl-CoA:NAD+ oxidoreductase (rxn01451_c0), EC 1.1.1.35
   NAD + (S)-3-Hydroxybutyryl-CoA <=> H+ + NADH + Acetoacetyl-CoA  (cytosol)
   Genes: NC_011144_1_3649523_3651433

3. butanoyl-CoA:acetyl-CoA C-butanoyltransferase (rxn00874_c0), EC 2.3.1.9, 2.3.1.16
   Acetyl-CoA + Butyryl-CoA <=> CoA + 3-Oxohexanoyl-CoA  (cytosol)
   Genes: NC_011144_1_3651537_3652730 or NC_011144_1_438649_439815

4. (S)-Hydroxyhexanoyl-CoA:NAD+ oxidoreductase (rxn03249_c0), EC 1.1.1.35
   NAD + (S)-Hydroxyhexanoyl-CoA <=> H+ + NADH + 3-Oxohexanoyl-CoA  (cytosol)
   Genes: NC_011144_1_3649523_3651433

5. (S)-3-Hydroxyhexadecanoyl-CoA:NAD+ oxidoreductase (rxn03239_c0), EC 1.1.1.35
   NAD + (S)-3-Hydroxyhexadecanoyl-CoA <=> H+ + NADH + 3-Oxopalmitoyl-CoA  (cytosol)
   Genes: NC_011144_1_3649523_3651433

6. (S)-3-Hydroxydodecanoyl-CoA:NAD+ oxidoreductase (rxn03242_c0), EC 1.1.1.35
   NAD + (S)-3-Hydroxydodecanoyl-CoA <=> H+ + NADH + 3-Oxododecanoyl-CoA  (cytosol)
   Genes: NC_011144_1_3649523_3651433

7. (S)-Hydroxydecanoyl-CoA:NAD+ oxidoreductase (rxn03244_c0), EC 1.1.1.35
   NAD + (S)-Hydroxydecanoyl-CoA <=> H+ + NADH + 3-Oxodecanoyl-CoA  (cytosol)
   Genes: NC_011144_1_3649523_3651433

8. (S)-Hydroxyoctanoyl-CoA:NAD+ oxidoreductase (rxn03246_c0), EC 1.1.1.35
   NAD + (S)-Hydroxyoctanoyl-CoA <=> H+ + NADH + 3-Oxooctanoyl-CoA  (cytosol)
   Genes: NC_011144_1_3649523_3651433

9. 3alpha,7alpha,24-trihydroxy-5beta-cholestanoyl-CoA:NAD+ oxidoreductase (rxn03287_c0), EC 1.1.1.35
   NAD + 3alpha,7alpha,24-Trihydroxy-5beta-cholestanoyl-CoA <=> H+ + NADH + 3alpha,7alpha-Dihydroxy-5beta-24-oxocholestanoyl-CoA  (cytosol)
   Genes: NC_011144_1_3649523_3651433

10. 3alpha,7alpha,12alpha,24-tetrahydroxy-5beta-cholestanoyl-CoA:NAD+ oxidoreductase (rxn03289_c0), EC 1.1.1.35
   NAD + 3alpha,7alpha,12alpha,24-Tetrahydroxy-5beta-cholestanoyl-CoA <=> H+ + NADH + 3alpha,7alpha,12alpha-Trihydroxy-5beta-24-oxocholestanoyl-CoA  (cytosol)
   Genes: NC_011144_1_3649523_3651433

11. 3alpha,7alpha,12alpha,24-tetrahydroxy-5beta-cholestanoyl-CoA:NAD+ oxidoreductase (rxn15495_c0), EC 1.1.1.35
   NAD + (24R,25R)-3alpha,7alpha,12alpha,24-Tetrahydroxy-5beta-cholestan-26- oyl-CoA <=> H+ + NADH + 3alpha,7alpha,12alpha-Trihydroxy-5beta-24-oxocholestanoyl-CoA  (cytosol)
   Genes: NC_011144_1_3649523_3651433

12. (3S)-3-Hydroxyacyl-CoA:NAD+ oxidoreductase (rxn03860_c0), EC 1.1.1.35
   NAD + (Hydroxymethylphenyl)succinyl-CoA <=> H+ + NADH + Benzoylsuccinyl-CoA  (cytosol)
   Genes: NC_011144_1_3649523_3651433

13. ethylene oxide hydrolase (rxn04074_c0), EC 3.3.2.10
   H2O + Ethylene oxide => 1,2-Ethanediol  (cytosol)
   Genes: NC_011144_1_1283360_1284310

14. (S)-3-hydroxyacyl-CoA:NAD+ oxidoreductase (rxn04750_c0), EC 1.1.1.35
   H+ + NADH + 3-Oxoadipyl-CoA => NAD + (3S)-3-Hydroxyadipyl-CoA  (cytosol)
   Genes: NC_011144_1_3649523_3651433

15. 14,15-EET hydrolase (rxn04911_c0), EC 3.3.2.10
   H2O + 14,15-EET <=> 14,15-DHET  (cytosol)
   Genes: NC_011144_1_1283360_1284310

16. 11,12-EET hydrolase (rxn04912_c0), EC 3.3.2.10
   H2O + 11,12-EET <=> 11,12-DHET  (cytosol)
   Genes: NC_011144_1_1283360_1284310

17. 8,9-EET hydrolase (rxn04913_c0), EC 3.3.2.10
   H2O + 8,9-EET <=> 8,9-DHET  (cytosol)
   Genes: NC_011144_1_1283360_1284310

18. 5,6-EET hydrolase (rxn04914_c0), EC 3.3.2.10
   H2O + 5,6-EET <=> 5,6-DHET  (cytosol)
   Genes: NC_011144_1_1283360_1284310

19. (3S)-3-Hydroxyacyl-CoA:NAD+ oxidoreductase (rxn06037_c0), EC 1.1.1.35
   NAD + (S)-3-Hydroxyacyl-CoA <=> H+ + NADH + 3-Oxoacyl-CoA  (cytosol)
   Genes: NC_011144_1_3649523_3651433

20. (S)-3-Hydroxytetradecanoyl-CoA:NAD+ oxidoreductase (rxn06777_c0), EC 1.1.1.35
   H+ + NADH + 3-Oxotetradecanoyl-CoA => NAD + (S)-3-Hydroxytetradecanoyl-CoA  (cytosol)
   Genes: NC_011144_1_3649523_3651433

21. rxn07680 (rxn07680_c0), EC 1.1.1.35
   NAD + 3-Hydroxy-OPC8-CoA <=> H+ + NADH + 3-Oxo-OPC8-CoA  (cytosol)
   Genes: NC_011144_1_3649523_3651433

22. rxn07684 (rxn07684_c0), EC 1.1.1.35
   NAD + 3-Hydroxy-OPC6-CoA <=> H+ + NADH + 3-Oxo-OPC6-CoA  (cytosol)
   Genes: NC_011144_1_3649523_3651433

23. rxn07688 (rxn07688_c0), EC 1.1.1.35
   NAD + 3-Hydroxy-OPC4-CoA <=> H+ + NADH + 3-Oxo-OPC4-CoA  (cytosol)
   Genes: NC_011144_1_3649523_3651433

24. 3-hydroxy-5-methylhex-4-enoyl-CoA:NAD+ oxidoreductase (rxn07883_c0), EC 1.1.1.35
   NAD + 3-Hydroxy-5-methylhex-4-enoyl-CoA <=> H+ + NADH + 5-Methyl-3-oxo-4-hexenoyl-CoA  (cytosol)
   Genes: NC_011144_1_3649523_3651433

25. 3-hydroxyacyl-CoA dehydrogenase (3-oxooctadecanoyl-CoA) (rxn08700_c0), EC 1.1.1.35
   NAD + (S)-3-Hydroxyoctadecanoyl-CoA => H+ + NADH + 3-Oxostearoyl-CoA  (cytosol)
   Genes: NC_011144_1_3649523_3651433

26. 3-Hydroxy-2-methylpropanoate:NAD+ oxidoreductase (rxn15510_c0), EC 1.1.1.35
   NAD + (2R)-3-hydroxy-2-methylpropanoate <=> H+ + NADH + (2S)-2-methyl-3-oxopropanoate  (cytosol)
   Genes: NC_011144_1_3649523_3651433 or NC_011144_1_1883576_1882701

Genes: NC_011144_1_1249111_1247864, NC_011144_1_2245783_2244569, NC_011144_1_2677146_2675965, NC_011144_1_2871891_2870728, NC_011144_1_3651534_3652730, NC_011144_1_438655_439815, NC_011144_1_840349_839177, NC_011144_1_3651537_3652730, NC_011144_1_438649_439815, NC_011144_1_3649523_3651433, NC_011144_1_1283360_1284310, NC_011144_1_1883576_1882701